Pyruvate metabolism in Mesosutterella multiformis
Subsystem of 2259133.3 (emmamglass/ProbioticsAndWomensHealth), a genome-scale metabolic model of Mesosutterella multiformis. It holds 7 reactions and 9 genes.
The model file names no subsystems; reactions are grouped by the subsystem or pathway that their identifiers have in BiGG, VMH, KEGG or MetaCyc, so a group may be only a fragment of its pathway.
Identifiers like blr:BRLA_c041140 are KEGG genes, often of other species, which seem to stand in for this genome's matching genes.

reaction | equation | compartment | EC | gene rule | PMID
rxn33079_c: Glyoxalase Ii | (R)-S-Lactoylglutathione + H2O ⇌ GSH + D-Lactate + H+ | cytosol | 3.1.2.6 | blr:BRLA_c041140 or dmt:DESME_04800 | -
rxn01057_c: Lactate Racemase | L-Lactate ⇌ D-Lactate | cytosol | 5.1.2.1 | sutt:SUTMEG_10650 or sutk:FG381_12150 | -
rxn35452_c: L-Lactate Dehydrogenase (Ferricytochrome) | L-Lactate + 2 Cytochrome c3+ ⇌ Pyruvate + 2 H+ + 2 Cytochrome c2+ | cytosol | 1.1.2.3 | spiu:SPICUR_03650 | -
rxn27983_c: Malate Dehydrogenase (Oxaloacetate Decarboxylating) (Nadp+) | NADP + L-Malate ⇌ NADPH + CO2 + Pyruvate | cytosol | 1.1.1.40 | bbay:A4V04_08555 | -
rxn33266_c: ATP:pyruvate, water phosphotransferase | H2O + ATP + Pyruvate → Phosphate + AMP + Phosphoenolpyruvate + 3 H+ | cytosol | 2.7.9.2 | sutk:FG381_11745 | -
rxn00935_c: (S)-Malate:(acceptor) oxidoreductase | FAD + L-Malate ⇌ Oxaloacetate + FADH2 | cytosol | 1.1.5.4 | acti:UA75_05545 | -
rxn34196_c: Acylphosphatase | H2O + Acetylphosphate → Phosphate + Acetate + H+ | cytosol | 3.6.1.7 | pecq:AD017_30410 | -

Genes: blr:BRLA_c041140, dmt:DESME_04800, spiu:SPICUR_03650, bbay:A4V04_08555, acti:UA75_05545, sutk:FG381_11745, sutt:SUTMEG_10650, sutk:FG381_12150, pecq:AD017_30410